Path2Models BMID000000140295: Pyruvate metabolism
Organism: Eubacterium rectale (strain ATCC 33656 / VPI 0990)
25 reactions and 20 genes.
The model assigns no subsystems; reactions are grouped by the KEGG pathway of their KEGG reaction, so a group may be only a fragment of its pathway. Arrows are two-way because the pipeline did not curate directions.

1. (S)-malate hydro-lyase (fumarate-forming), EC 4.2.1.2
   H2O + fumarate(2-) ⇌ (S)-malate  (intracellular)
   Genes: EUBREC_0007 or EUBREC_0009

2. (S)-malate:NAD+ oxidoreductase (decarboxylating), EC 1.1.1.38, 1.1.1.39, 1.1.1.40, 4.1.1.3
   NAD(+) + (S)-malate ⇌ NADH(2-) + CO(2) + pyruvate  (intracellular)
   Genes: EUBREC_1483

3. ATP:oxaloacetate carboxy-lyase (transphosphorylating;phosphoenolpyruvate-forming), EC 4.1.1.49
   CO(2) + ADP + phosphoenolpyruvate ⇌ ATP + oxaloacetate  (intracellular)
   Genes: EUBREC_2002

4. oxaloacetate carboxy-lyase (pyruvate-forming), EC 1.1.1.38, 1.1.1.40, 4.1.1.-, 4.1.1.3
   H(+) + oxaloacetate ⇌ CO(2) + pyruvate  (intracellular)
   Genes: EUBREC_1629 or EUBREC_1630

5. pyruvate:thiamin diphosphate acetaldehydetransferase (decarboxylating), EC 1.2.4.1, 2.2.1.6, 4.1.1.1
   H(+) + H(+) + pyruvate + Thiamine diphosphate ⇌ CO(2) + 2-Hydroxyethyl-ThPP  (intracellular)
   Genes: EUBREC_1250 or EUBREC_1876 or EUBREC_2001

6. pyruvate:ferredoxin 2-oxidoreductase (CoA-acetylating), EC 1.2.7.-, 1.2.7.1
   H(+) + CO(2) + reduced ferredoxin + acetyl-CoA(4-) ⇌ CoA + oxidized ferredoxin + pyruvate  (intracellular)
   Genes: EUBREC_0469 or EUBREC_1472

7. (S)-Lactate:NAD+ oxidoreductase, EC 1.1.1.27
   H(+) + NADH(2-) + pyruvate ⇌ (S)-lactate + NAD(+)  (intracellular)
   Genes: EUBREC_2331

8. (S)-Lactate:ferricytochrome-c 2-oxidoreductase, EC 1.1.2.3
   2 H(+) + pyruvate + 2 ferrocytochrome c ⇌ (S)-lactate + 2 ferricytochrome c  (intracellular)
   Genes: EUBREC_2331

9. (S)-Lactate:oxaloacetate oxidoreductase, EC 1.1.99.7
   pyruvate + (S)-malate ⇌ (S)-lactate + oxaloacetate  (intracellular)
   Genes: EUBREC_2331

10. phosphate:oxaloacetate carboxy-lyase (adding phosphate;phosphoenolpyruvate-forming), EC 4.1.1.31
   H(+) + oxaloacetate + phosphate ⇌ CO(2) + H2O + phosphoenolpyruvate  (intracellular)
   Genes: EUBREC_2002

11. GTP:oxaloacetate carboxy-lyase (adding GTP;phosphoenolpyruvate-forming), EC 4.1.1.32
   H(+) + oxaloacetate + GTP ⇌ CO(2) + GDP(2-) + phosphoenolpyruvate  (intracellular)
   Genes: EUBREC_2002

12. ITP:oxaloacetate carboxy-lyase (adding ITP; phosphoenolpyruvate-forming), EC 4.1.1.32, 4.1.1.49
   H(+) + CO(2) + phosphoenolpyruvate + IDP ⇌ ITP(3-) + oxaloacetate  (intracellular)
   Genes: EUBREC_2002

13. Pyruvate:carbon-dioxide ligase (ADP-forming), EC 6.4.1.1
   pyruvate + ATP + bicarbonate ⇌ H(+) + oxaloacetate + ADP + phosphate  (intracellular)
   Genes: EUBREC_1629 or EUBREC_1630

14. ATP:pyruvate 2-O-phosphotransferase, EC 2.7.1.40
   pyruvate + ATP ⇌ H(+) + ADP + phosphoenolpyruvate  (intracellular)
   Genes: EUBREC_3176

15. ATP:pyruvate,phosphate phosphotransferase, EC 2.7.9.1
   pyruvate + ATP + phosphate ⇌ H(+) + diphosphate(3-) + AMP + phosphoenolpyruvate  (intracellular)
   Genes: EUBREC_1857

16. NTP:pyruvate O2-phosphotransferase, EC 2.7.1.40
   pyruvate + ribonucleoside triphosphate ⇌ ribonucleoside diphosphate + phosphoenolpyruvate  (intracellular)
   Genes: EUBREC_3176

17. ATP:pyruvate,water phosphotransferase, EC 2.7.9.2
   H2O + pyruvate + ATP ⇌ 2 H(+) + AMP + phosphoenolpyruvate + phosphate  (intracellular)
   Genes: EUBREC_3176

18. diphosphate:acetate phosphotransferase, EC 2.7.2.12
   acetyl phosphate(2-) + phosphate ⇌ diphosphate(3-) + acetate  (intracellular)
   Genes: EUBREC_1494

19. ATP:acetate phosphotransferase, EC 2.7.2.1, 2.7.2.15
   acetyl phosphate(2-) + ADP ⇌ acetate + ATP  (intracellular)
   Genes: EUBREC_1494

20. Acetyl phosphate phosphohydrolase, EC 3.6.1.7
   H2O + acetyl phosphate(2-) ⇌ H(+) + acetate + phosphate  (intracellular)
   Genes: EUBREC_0200

21. Acetyl-CoA:formate C-acetyltransferase, EC 1.97.1.4, 2.3.1.54
   CoA + pyruvate ⇌ acetyl-CoA(4-) + formate  (intracellular)
   Genes: EUBREC_0469

22. Acetyl-CoA:acetyl-CoA C-acetyltransferase, EC 2.3.1.16, 2.3.1.9
   CoA + acetoacetyl-CoA(4-) ⇌ 2 acetyl-CoA(4-)  (intracellular)
   Genes: EUBREC_0733

23. acetyl-CoA:3-methyl-2-oxobutanoate C-acetyltransferase (thioester-hydrolysing, carboxymethyl-forming), EC 2.3.3.13, 4.1.3.12
   H2O + acetyl-CoA(4-) + 3-methyl-2-oxobutanoate ⇌ H(+) + CoA + (2S)-2-isopropylmalate(2-)  (intracellular)
   Genes: EUBREC_2332

24. acetyl-CoA:phosphate acetyltransferase, EC 2.3.1.8
   CoA + acetyl phosphate(2-) ⇌ acetyl-CoA(4-) + phosphate  (intracellular)
   Genes: EUBREC_1443

25. Acetyl-CoA:carbon-dioxide ligase (ADP-forming), EC 6.4.1.2
   H(+) + malonyl-CoA(5-) + ADP + phosphate ⇌ acetyl-CoA(4-) + ATP + bicarbonate  (intracellular)
   Genes: EUBREC_3141

Genes: EUBREC_2331, EUBREC_3176, EUBREC_2002, EUBREC_0007, EUBREC_0009, EUBREC_0733, EUBREC_2332, EUBREC_1443, EUBREC_1494, EUBREC_1857, EUBREC_1629, EUBREC_1630, EUBREC_1483, EUBREC_0469, EUBREC_3141, EUBREC_0200, EUBREC_1250, EUBREC_1876, EUBREC_2001, EUBREC_1472